49688 (SBRG/Pseudomonas_putida_GEMs): Transport, periplasmatic
Organism: an organism or community that the file does not name
3 reactions and 3 genes.
The model file names no subsystems; reactions are grouped by the subsystem or pathway that their identifiers have in BiGG, VMH, KEGG or MetaCyc, so a group may be only a fragment of its pathway.

1. sodium proton antiporter HNA is 11 periplasm
   H+ [compartment p] + Sodium [cytosol] <-> H+ [cytosol] + Sodium [compartment p]
   Genes: PP_1587 or PP_4974

2. Phenylacetic acid transport via outer membrane porin
   Phenylacetic acid [extracellular space] <-> Phenylacetic acid [compartment p]
   Genes: PP_3271

3. uridine transport in via proton symport reversible periplasm
   H+ [compartment p] + Uridine [compartment p] <-> H+ [cytosol] + Uridine [cytosol]

Genes: PP_1587, PP_4974, PP_3271